Lactobacillus crispatus strain UMNLC23 (Tjmoutinho/Lactobacillus): Ascorbate and aldarate metabolism
Organism: Lactobacillus crispatus
4 reactions and 5 genes.
The model file names no subsystems; reactions are grouped by the subsystem or pathway that their identifiers have in BiGG, VMH, KEGG or MetaCyc, so a group may be only a fragment of its pathway.

1. galactarate hydro-lyase (5-dehydro-4-deoxy-D-glucarate-forming) (rxn03887_c), EC 4.2.1.42
   D-Mucic acid -> H2O + 5-Dehydro-4-deoxy-D-glucarate  (cytosol)
   Genes: 47770__SBML_DOTYSBML_DOT__peg_._1274 or 47770__SBML_DOTYSBML_DOT__peg_._5

2. D-glucarate hydro-lyase (rxn07845_c), EC 4.2.1.40
   D-Glucarate -> H2O + 2-Dehydro-3-deoxy-D-glucarate  (cytosol)
   Genes: 47770__SBML_DOTYSBML_DOT__peg_._821 or 47770__SBML_DOTYSBML_DOT__peg_._822

3. D-Glucarate hydro-lyase (rxn01989_c), EC 4.2.1.40
   D-Glucarate -> H2O + 5-Dehydro-4-deoxy-D-glucarate  (cytosol)
   Genes: 47770__SBML_DOTYSBML_DOT__peg_._821 or 47770__SBML_DOTYSBML_DOT__peg_._822

4. rxn07493 (rxn07493_c), EC 2.7.7.-, 2.7.7.69
   Phosphate + H+ + GDP-L-galactose <-> GDP + L-Galactose 1-phosphate  (cytosol)
   Genes: 47770__SBML_DOTYSBML_DOT__peg_._784